Exchange and demand reactions in Escherichia coli str. K-12 substr. MG1655
Subsystem of Ecoli_iJR904.glc.l3.old (SystemsBioinformatics/cbmpy), a genome-scale metabolic model of Escherichia coli str. K-12 substr. MG1655. It holds 143 reactions.

Boundary reactions, extraorganism, both ways: Phosphate; Ammonium; H2O; potassium; Sulfate; Fe2+; Sodium; CO2; H+.
Boundary reactions, extraorganism, leaves the system: L-Alanine; Uridine; L-Aspartate; Glycolate; Trehalose; D-Gluconate; Deoxyguanosine; Glycine; (S)-Propane-1,2-diol; Thiamin; D-Glucosamine; D-Galactarate; L-Valine; 3-hydroxycinnamic acid; Maltotriose; D-Mannose 6-phosphate; L-Isoleucine; L-Lysine; 3-(3-hydroxy-phenyl)propionate; Uracil; Xanthine; Succinate; N-Acetylneuraminate; Acetaldehyde; L-Threonine; D-Glyceraldehyde; Guanosine; Phenylpropanoate; Spermidine; NMN; tetradecanoate (n-C14:0); Deoxycytidine; L-Phenylalanine; Choline; Nitrite; Glycerol; Allantoin; Nicotinate; (R)-Pantothenate; D-Serine; L-Carnitine; Pyruvate; D-Methionine; L-tartrate; L-Leucine; Thymidine; L-Cysteine; Citrate; Dimethyl sulfoxide; L-Serine; D-Xylose; L-Rhamnose; Deoxyadenosine; L-Fucose; Acetate; 2-Dehydro-3-deoxy-D-gluconate; Ornithine; Lactose; Cytosine; Maltohexaose; 1,5-Diaminopentane; Nitrate; meso-2,6-Diaminoheptanedioate; Melibiose; gamma-butyrobetaine; D-Galactonate; L-Asparagine; Glycine betaine; Glycerol 3-phosphate; Formate; Xanthosine; L-Glutamine; octadecanoate (n-C18:0); Taurine; D-Mannitol; L-Tyrosine; N-Acetyl-D-glucosamine; Deoxyuridine; D-Alanine; L-Fucose 1-phosphate; L-Arginine; L-Idonate; Thiosulfate; Maltose; Maltopentaose; D-Sorbitol; Deoxyinosine; Fumarate; AMP; Cytidine; L-Proline; Ethanol; D-Mannose; L-Lactate; Hypoxanthine; Urea; L-Tryptophan; Cob(I)alamin; Putrescine; D-Glucose 6-phosphate; Trimethylamine N-oxide; D-Glucarate; 4-Aminobutanoate; D-Galacturonate; Dimethyl sulfide; D-Lactate; D-Glucuronate; L-Glutamate; Adenine; D-Fructose; N-Acetyl-D-mannosamine; 2-Oxoglutarate; L-Malate; Dihydroxyacetone; L-Histidine; Cyanate; Sucrose; L-Arabinose; Butyrate (n-C4:0); Acetoacetate; D-Ribose; L-Methionine; Inosine; Adenosine; Indole; Galactitol; Maltotetraose; Nicotinamide adenine dinucleotide; Hexadecanoate (n-C16:0); trimethylamine; D-Galactose; Guanine.
Boundary reactions, extraorganism, enters the system: D-Glucose; O2.